One subsystem of AGORA 1.03 Fusobacterium mortiferum ATCC 9817, a genome-scale metabolic model of Fusobacterium mortiferum ATCC 9817: 5 reactions and 4 genes.

1. Alpha-galactosidase (EC 3.2.1.22)
   Water + mannotriose (beta-1,4) ⇌ D-Galactose + Melibiose  (cytosol)
   Genes: 469616.3.peg.1756 or 469616.3.peg.969

2. a-galactosidase (stachyose)
   Water + Stachyose ⇌ D-Galactose + Raffinose  (cytosol)
   Genes: 469616.3.peg.1756 or 469616.3.peg.969

3. Raffinose galactohydrolase, EC 3.2.1, 3.2.1.22
   Water + Raffinose → D-Galactose + Sucrose  (cytosol)
   Genes: 469616.3.peg.1756 or 469616.3.peg.969

4. raffinose hydrolyzing enzyme, EC 3.2.1.26
   Water + Raffinose → D-Fructose + Melibiose  (cytosol)
   Genes: 469616.3.peg.156 or 469616.3.peg.1758

5. a-galactosidase (melibiose), EC 3.2.1.22
   Water + Melibiose → D-Galactose + D-glucose  (cytosol)
   Genes: 469616.3.peg.1756 or 469616.3.peg.969

Subsystem: Plant polysaccharide degradation